Secondary Metabolites: Valine and L-Leucine Biosynthesis from Pyruvate (SMP0453579)

Organism: Methylobacterium populi BJ001
Category: Metabolite Pathway / Metabolic
Propagated by homology from SMP0000994

Summary
The biosynthesis of Valine and L-leucine from pyruvic acid starts with pyruvic acid interacting with a hydrogen ion through a acetolactate synthase / acetohydroxybutanoate synthase resulting in a release of a carbon dioxide, a (S)-2-acetolactate. The latter compound then interacts with a hydrogen ion through a NADPH-driven acetohydroxy acid isomeroreductase resulting in the release of a NADP, a (R) 2,3-dihydroxy-3-methylvalerate. The latter compound is then dehydrated by a dihydroxy acid dehydratase resulting in the release of a water molecule an 3-methyl-2-oxovaleric acid. The 3-methyl-2-oxovaleric acid can produce an L-valine by interacting with a L-glutamic acid through a Valine Transaminase resulting in the release of a Oxoglutaric acid and a L-valine. The 3-methyl-2-oxovaleric acid then interacts with an acetyl-CoA and a water molecule through a 2-isopropylmalate synthase resulting in the release of a hydrogen ion, a Coenzyme A and a 2-Isopropylmalic acid. The isopropylimalic acid is then hydrated by interacting with a isopropylmalate isomerase resulting in a 3-isopropylmalate. This compound then interacts with an NAD driven 3-isopropylmalate dehydrogenase resulting in a NADH, a hydrogen ion and a 2-isopropyl-3-oxosuccinate. The latter compound then interacts with hydrogen ion spontaneously resulting in a carbon dioxide and a ketoleucine. The ketoleucine then interacts with a L-glutamic acid through a branched-chain amino-acid aminotransferase resulting in the oxoglutaric acid and L-leucine.